B_wexlerae (DriesClose/Validation-PaRMMoSaHN): pyruvate fermentation to hexanol (engineered)
Organism: an organism or community that the file does not name
16 reactions and 3 genes.

1. Butanoyl-CoA:(acceptor) 2,3-oxidoreductase (rxn00868_c0), EC 1.3.1.44
   H+ + NADH + Crotonyl-CoA -> NAD + Butyryl-CoA  (cytosol)
   Genes: KMAKEL_01520

2. (S)-3-Hydroxyhexadecanoyl-CoA:NAD+ oxidoreductase (rxn03239_c0), EC 1.1.1.211
   NAD + (S)-3-Hydroxyhexadecanoyl-CoA <-> H+ + NADH + 3-Oxopalmitoyl-CoA  (cytosol)
   Genes: KMAKEL_15475

3. (S)-3-Hydroxydodecanoyl-CoA:NAD+ oxidoreductase (rxn03242_c0), EC 1.1.1.211
   NAD + (S)-3-Hydroxydodecanoyl-CoA <-> H+ + NADH + 3-Oxododecanoyl-CoA  (cytosol)
   Genes: KMAKEL_15475

4. (S)-Hydroxydecanoyl-CoA:NAD+ oxidoreductase (rxn03244_c0), EC 1.1.1.211
   NAD + (S)-Hydroxydecanoyl-CoA <-> H+ + NADH + 3-Oxodecanoyl-CoA  (cytosol)
   Genes: KMAKEL_15475

5. (S)-Hydroxyoctanoyl-CoA:NAD+ oxidoreductase (rxn03246_c0), EC 1.1.1.211
   NAD + (S)-Hydroxyoctanoyl-CoA <-> H+ + NADH + 3-Oxooctanoyl-CoA  (cytosol)
   Genes: KMAKEL_15475

6. (S)-Hydroxyhexanoyl-CoA:NAD+ oxidoreductase (rxn03249_c0), EC 1.1.1.211
   NAD + (S)-Hydroxyhexanoyl-CoA <-> H+ + NADH + 3-Oxohexanoyl-CoA  (cytosol)
   Genes: KMAKEL_15475

7. (3S)-3-Hydroxyacyl-CoA:NAD+ oxidoreductase (rxn06037_c0), EC 1.1.1.211
   NAD + (S)-3-Hydroxyacyl-CoA <-> H+ + NADH + 3-Oxoacyl-CoA  (cytosol)
   Genes: KMAKEL_15475

8. (S)-3-Hydroxytetradecanoyl-CoA:NAD+ oxidoreductase (rxn06777_c0), EC 1.1.1.211
   H+ + NADH + 3-Oxotetradecanoyl-CoA -> NAD + (S)-3-Hydroxytetradecanoyl-CoA  (cytosol)
   Genes: KMAKEL_15475

9. rxn07680 (rxn07680_c0), EC 1.1.1.211
   NAD + 3-Hydroxy-OPC8-CoA <-> H+ + NADH + 3-Oxo-OPC8-CoA  (cytosol)
   Genes: KMAKEL_15475

10. rxn07684 (rxn07684_c0), EC 1.1.1.211
   NAD + 3-Hydroxy-OPC6-CoA <-> H+ + NADH + 3-Oxo-OPC6-CoA  (cytosol)
   Genes: KMAKEL_15475

11. rxn07688 (rxn07688_c0), EC 1.1.1.211
   NAD + 3-Hydroxy-OPC4-CoA <-> H+ + NADH + 3-Oxo-OPC4-CoA  (cytosol)
   Genes: KMAKEL_15475

12. trans-2-hexenoyl-CoA  reductase (NAD+) (rxn10010_c0), EC 1.3.1.44
   H+ + NADH + (2E)-Hexenoyl-CoA -> NAD + Hexanoyl-CoA  (cytosol)
   Genes: KMAKEL_01520

13. trans-2-enoyl-CoA reductase (NAD+) (rxn40585_c0), EC 1.3.1.44
   H+ + NADH + 4-methylpent-2-enoyl-CoA -> NAD + 4-methylpentanoyl-CoA  (cytosol)
   Genes: KMAKEL_01520

14. pyruvate ferredoxin oxidoreductase (rxn05938_c0), EC 1.2.7.1, 1.2.7.2
   H+ + CO2 + Acetyl-CoA + 2 Reducedferredoxin <-> Pyruvate + CoA + 2 Oxidizedferredoxin  (cytosol)

15. PDH2 (rxn10951_c0), EC 1.2.7.1, 1.2.7.2
   2 H+ + Pyruvate + FMN + CoA -> CO2 + Acetyl-CoA + FMNH2  (cytosol)

16. 2-oxobutanoate:ferredoxin 2-oxidoreductase (CoA-propionylating) (rxn05940_c0), EC 1.2.7.1, 1.2.7.2
   CoA + 2-Oxobutyrate + 2 Oxidizedferredoxin -> H+ + CO2 + Propionyl-CoA + 2 Reducedferredoxin  (cytosol)
   Genes: KMAKEL_18900